2676753.3 (emmamglass/bacterialvaginosis_interactions): Fructose and mannose metabolism
Organism: Bifidobacteriaceae bacterium NR043
5 reactions and 5 genes.
The model file names no subsystems; reactions are grouped by the subsystem or pathway that their identifiers have in BiGG, VMH, KEGG or MetaCyc, so a group may be only a fragment of its pathway.
Identifiers like gva:HMPREF0424_0114 are KEGG genes, often of other species, which seem to stand in for this genome's matching genes.

reaction | equation | compartment | EC | gene rule | PMID
rxn38459_c: D-Fructose 1-phosphate D-glyceraldehyde-3-phosphate-lyase | D-fructose-1-phosphate <-> D-Glyceraldehyde + Glycerone-phosphate | cytosol | 4.1.2.13 | gva:HMPREF0424_0114 | -
rxn32658_c: ATP:D-fructose 6-phosphotransferase | D-Fructose + ATP <-> 6-O-phosphonato-beta-D-fructofuranose + ADP + H+ | cytosol | 2.7.1.1, 2.7.1.4 | gva:HMPREF0424_0462 | -
rxn32754_c: D-Mannose 6-phosphate 1,6-phosphomutase | D-Mannose1-phosphate <-> D-mannose-6-phosphate | cytosol | 5.4.2.8 | fsl:EJO69_03760 | -
rxn33633_c: Mannose-1-Phosphate Guanylyltransferase | GTP + D-Mannose1-phosphate -> GDP-mannose + PPi | cytosol | 2.7.7.13 | ful:C4N20_04100 | -
rxn06224_c: Protein-N(pai)-phosphohistidine:sugar N(pai)-phosphotransferase | D-Mannitol + Protein N-pros-phosphohistidine <-> 1-O-phosphonato-D-mannitol + Protein histidine | cytosol | 2.7.1.69 | dat:HRM2_08670 | -